# Biosynthesis of nucleotide sugars - Rahnella victoriana
KEGG pathway rvc01250
Organism: Rahnella victoriana (Prokaryotes > Bacteria > Enterobacteria > Rahnella)
Projected from a reference pathway through KEGG orthologs, so not all of it need apply to this organism.
Class: Pathway map

[UDP-MurNAc biosynthesis, Fru-6P => UDP-MurNAc (module M00995, complete in this genome)]
1) D-Fructose 6-phosphate => D-Glucosamine 6-phosphate. L-Glutamine + D-Fructose 6-phosphate <=> L-Glutamate + D-Glucosamine 6-phosphate (R00768, EC 2.6.1.16). Catalysed by glutamine---fructose-6-phosphate transaminase (isomerizing): glmS (J9880_07675).
2) D-Glucosamine 6-phosphate => alpha-D-Glucosamine 1-phosphate. alpha-D-Glucosamine 1-phosphate <=> D-Glucosamine 6-phosphate (R02060, EC 5.4.2.10). Catalysed by phosphoglucosamine mutase: glmM (J9880_10170).
3) alpha-D-Glucosamine 1-phosphate => N-Acetyl-alpha-D-glucosamine 1-phosphate. Acetyl-CoA + alpha-D-Glucosamine 1-phosphate <=> CoA + N-Acetyl-alpha-D-glucosamine 1-phosphate (R05332, EC 2.3.1.157). Catalysed by bifunctional UDP-N-acetylglucosamine pyrophosphorylase / glucosamine-1-phosphate N-acetyltransferase: glmU (J9880_07670).
4) N-Acetyl-alpha-D-glucosamine 1-phosphate => UDP-N-acetyl-alpha-D-glucosamine. UTP + N-Acetyl-alpha-D-glucosamine 1-phosphate <=> Diphosphate + UDP-N-acetyl-alpha-D-glucosamine (R00416, EC 2.7.7.23). Catalysed by bifunctional UDP-N-acetylglucosamine pyrophosphorylase / glucosamine-1-phosphate N-acetyltransferase: glmU.
5) UDP-N-acetyl-alpha-D-glucosamine => UDP-N-acetyl-3-(1-carboxyvinyl)-D-glucosamine. Phosphoenolpyruvate + UDP-N-acetyl-alpha-D-glucosamine <=> UDP-N-acetyl-3-(1-carboxyvinyl)-D-glucosamine + Orthophosphate (R00660, EC 2.5.1.7). Catalysed by UDP-N-acetylglucosamine 1-carboxyvinyltransferase: murA (J9880_05300).
6) UDP-N-acetyl-3-(1-carboxyvinyl)-D-glucosamine => UDP-N-acetylmuramate. UDP-N-acetylmuramate + NAD+ <=> UDP-N-acetyl-3-(1-carboxyvinyl)-D-glucosamine + NADH + H+ (R03191, EC 1.3.1.98). Catalysed by UDP-N-acetylmuramate dehydrogenase: murB (J9880_06225). Alternatively: UDP-N-acetylmuramate + NADP+ <=> UDP-N-acetyl-3-(1-carboxyvinyl)-D-glucosamine + NADPH + H+ (R03192, EC 1.3.1.98). Catalysed by UDP-N-acetylmuramate dehydrogenase: murB.

[ADP-LDmanHep biosynthesis, sedoheptulose-7P => ADP-LDmanHep (module M00064, complete in this genome)]
1) Sedoheptulose 7-phosphate <=> D-glycero-beta-D-manno-Heptose 7-phosphate (R05645, EC 5.3.1.28). Catalysed by D-sedoheptulose 7-phosphate isomerase: lpcA (J9880_12445).
2) D-glycero-beta-D-manno-Heptose 7-phosphate => D-glycero-beta-D-manno-Heptose 1,7-bisphosphate. ATP + D-glycero-beta-D-manno-Heptose 7-phosphate <=> ADP + D-glycero-beta-D-manno-Heptose 1,7-bisphosphate (R05646, EC 2.7.1.167). Catalysed by D-beta-D-heptose 7-phosphate kinase / D-beta-D-heptose 1-phosphate adenosyltransferase: hldE (J9880_10665).
3) D-glycero-beta-D-manno-Heptose 1,7-bisphosphate => D-glycero-beta-D-manno-Heptose 1-phosphate. D-glycero-beta-D-manno-Heptose 1,7-bisphosphate + H2O <=> D-glycero-beta-D-manno-Heptose 1-phosphate + Orthophosphate (R05647, EC 3.1.3.82). Catalysed by D-glycero-D-manno-heptose 1,7-bisphosphate phosphatase: gmhB (J9880_12105).
4) D-glycero-beta-D-manno-Heptose 1-phosphate => ADP-D-glycero-beta-D-manno-heptose. ATP + D-glycero-beta-D-manno-Heptose 1-phosphate <=> Diphosphate + ADP-D-glycero-beta-D-manno-heptose (R05644, EC 2.7.7.70). Catalysed by D-beta-D-heptose 7-phosphate kinase / D-beta-D-heptose 1-phosphate adenosyltransferase: hldE.
5) ADP-D-glycero-beta-D-manno-heptose <=> ADP-L-glycero-beta-D-manno-heptose (R05176, EC 5.1.3.20). Catalysed by ADP-L-glycero-D-manno-heptose 6-epimerase: rfaD (J9880_07275).

[CMP-KDO biosynthesis, ribulose-5P => CMP-KDO (module M00063, complete in this genome)]
1) D-Ribulose 5-phosphate => D-Arabinose 5-phosphate. D-Arabinose 5-phosphate <=> D-Ribulose 5-phosphate (R01530, EC 5.3.1.13). Catalysed by arabinose-5-phosphate isomerase: kdsD (J9880_05340).
2) D-Arabinose 5-phosphate => 3-Deoxy-D-manno-octulosonate 8-phosphate. 3-Deoxy-D-manno-octulosonate 8-phosphate + Orthophosphate <=> Phosphoenolpyruvate + D-Arabinose 5-phosphate + H2O (R03254, EC 2.5.1.55). Catalysed by 2-dehydro-3-deoxyphosphooctonate aldolase (KDO 8-P synthase): kdsA (J9880_18600).
3) 3-Deoxy-D-manno-octulosonate 8-phosphate => 3-Deoxy-D-manno-octulosonate. 3-Deoxy-D-manno-octulosonate 8-phosphate + H2O <=> 3-Deoxy-D-manno-octulosonate + Orthophosphate (R03350, EC 3.1.3.45). Catalysed by 3-deoxy-D-manno-octulosonate 8-phosphate phosphatase (KDO 8-P phosphatase): kdsC (J9880_05345).
4) 3-Deoxy-D-manno-octulosonate => CMP-3-deoxy-D-manno-octulosonate. CTP + 3-Deoxy-D-manno-octulosonate <=> Diphosphate + CMP-3-deoxy-D-manno-octulosonate (R03351, EC 2.7.7.38). Catalysed by 3-deoxy-manno-octulosonate cytidylyltransferase (CMP-KDO synthetase): kdsB (J9880_15315).

[Und-P-alpha-L-Ara4N biosynthesis, UDP-Glc => UDP-L-Ara4FN => Und-P-alpha-L-Ara4N (module M00761, complete in this genome)]
1) UDP-glucose => UDP-glucuronate. UDP-glucose + H2O + 2 NAD+ <=> UDP-glucuronate + 2 NADH + 2 H+ (R00286, EC 1.1.1.22). Catalysed by UDPglucose 6-dehydrogenase: J9880_20200.
2) UDP-glucuronate => UDP-L-Ara4O. UDP-glucuronate + NAD+ <=> UDP-L-Ara4O + CO2 + NADH + H+ (R07658, EC 1.1.1.305). Catalysed by UDP-4-amino-4-deoxy-L-arabinose formyltransferase / UDP-glucuronic acid dehydrogenase (UDP-4-keto-hexauronic acid decarboxylating): arnA (J9880_20975).
3) UDP-L-Ara4O => UDP-L-Ara4N. UDP-L-Ara4O + L-Glutamate <=> UDP-L-Ara4N + 2-Oxoglutarate (R07659, EC 2.6.1.87). Catalysed by UDP-4-amino-4-deoxy-L-arabinose-oxoglutarate aminotransferase: arnB (J9880_20985).
4) UDP-L-Ara4N => UDP-L-Ara4FN. 10-Formyltetrahydrofolate + UDP-L-Ara4N <=> Tetrahydrofolate + UDP-L-Ara4FN (R07660, EC 2.1.2.13). Catalysed by UDP-4-amino-4-deoxy-L-arabinose formyltransferase / UDP-glucuronic acid dehydrogenase (UDP-4-keto-hexauronic acid decarboxylating): arnA.
5) UDP-L-Ara4FN => Undecaprenyl phosphate alpha-L-Ara4FN. UDP-L-Ara4FN + di-trans,poly-cis-Undecaprenyl phosphate <=> Undecaprenyl phosphate alpha-L-Ara4FN + UDP (R07661, EC 2.4.2.53). Catalysed by undecaprenyl-phosphate 4-deoxy-4-formamido-L-arabinose transferase: arnC (J9880_20980).
6) Undecaprenyl phosphate alpha-L-Ara4FN => Undecaprenyl phosphate alpha-L-Ara4N. Undecaprenyl phosphate alpha-L-Ara4FN + H2O <=> Undecaprenyl phosphate alpha-L-Ara4N + Formate (R07662, EC 3.5.1.-). Catalysed by undecaprenyl phosphate-alpha-L-ara4FN deformylase: J9880_20970.

[dTDP-D-Fuc4NAc biosynthesis, Glc-1P => dTDP-D-Fuc4NAc (module M01025, complete in this genome)]
1) D-Glucose 1-phosphate => dTDP-glucose. dTTP + D-Glucose 1-phosphate <=> Diphosphate + dTDP-glucose (R02328, EC 2.7.7.24). Catalysed by glucose-1-phosphate thymidylyltransferase: rfbA (J9880_06805).
2) dTDP-glucose => dTDP-4-oxo-6-deoxy-D-glucose. dTDP-glucose <=> dTDP-4-oxo-6-deoxy-D-glucose + H2O (R06513, EC 4.2.1.46). Catalysed by dTDP-glucose 4,6-dehydratase: rffG (J9880_06810).
3) dTDP-4-oxo-6-deoxy-D-glucose => dTDP-4-amino-4,6-dideoxy-D-galactose. dTDP-4-amino-4,6-dideoxy-D-galactose + 2-Oxoglutarate <=> dTDP-4-oxo-6-deoxy-D-glucose + L-Glutamate (R04438, EC 2.6.1.59). Catalysed by dTDP-4-amino-4,6-dideoxygalactose transaminase: rffA (J9880_06795).
4) dTDP-4-amino-4,6-dideoxy-D-galactose => dTDP-4-acetamido-4,6-dideoxy-alpha-D-galactose. Acetyl-CoA + dTDP-4-amino-4,6-dideoxy-D-galactose <=> CoA + dTDP-4-acetamido-4,6-dideoxy-alpha-D-galactose (R10142, EC 2.3.1.210). Catalysed by dTDP-4-amino-4,6-dideoxy-D-galactose acyltransferase: rffC (J9880_06800).

[UDP-Glc biosynthesis, Glc => UDP-Glc (module M00549, complete in this genome)]
1) alpha-D-Glucose => alpha-D-Glucose 6-phosphate. ATP + alpha-D-Glucose <=> ADP + alpha-D-Glucose 6-phosphate (R01786, EC 2.7.1.2). Catalysed by glucokinase: glk (J9880_13495).
2) alpha-D-Glucose 6-phosphate => D-Glucose 1-phosphate. D-Glucose 1-phosphate <=> alpha-D-Glucose 6-phosphate (R00959, EC 5.4.2.2). Catalysed by phosphoglucomutase: pgm (J9880_01555).
3) D-Glucose 1-phosphate => UDP-glucose. UTP + D-Glucose 1-phosphate <=> Diphosphate + UDP-glucose (R00289, EC 2.7.7.9). Catalysed by UTP--glucose-1-phosphate uridylyltransferase: galU (J9880_16690).

[GDP-Man biosynthesis, Fru-6P => GDP-Man (module M01000, complete in this genome)]
1) D-Fructose 6-phosphate <=> D-Mannose 6-phosphate. D-Mannose 6-phosphate <=> D-Fructose 6-phosphate (R00772, EC 5.3.1.8). Catalysed by mannose-6-phosphate isomerase: manA (J9880_18295).
2) D-Mannose 6-phosphate <=> D-Mannose 1-phosphate (R01818, EC 5.4.2.8). Catalysed by phosphomannomutase: cpsG (J9880_03480), J9880_06565.
3) D-Mannose 1-phosphate => GDP-mannose. GTP + D-Mannose 1-phosphate <=> Diphosphate + GDP-mannose (R00885, EC 2.7.7.13). Catalysed by mannose-1-phosphate guanylyltransferase: J9880_03485.

[UDP-Gal biosynthesis, Gal => UDP-Gal (module M00554, complete in this genome)]
1) alpha-D-Galactose => alpha-D-Galactose 1-phosphate. ATP + alpha-D-Galactose <=> ADP + alpha-D-Galactose 1-phosphate (R01092, EC 2.7.1.6). Catalysed by galactokinase: galK (J9880_01275).
2) alpha-D-Galactose 1-phosphate => UDP-alpha-D-galactose. UDP-glucose + alpha-D-Galactose 1-phosphate <=> D-Glucose 1-phosphate + UDP-alpha-D-galactose (R00955, EC 2.7.7.12). Catalysed by UDPglucose--hexose-1-phosphate uridylyltransferase: galT (J9880_01270).

[UDP-ManNAcA biosynthesis, UDP-GlcNAc => UDP-ManNAcA (module M01014, complete in this genome)]
1) UDP-N-acetyl-alpha-D-glucosamine <=> UDP-N-acetyl-D-mannosamine (R00420, EC 5.1.3.14). Catalysed by UDP-N-acetylglucosamine 2-epimerase (non-hydrolysing): wecB (J9880_06820).
2) UDP-N-acetyl-D-mannosamine => UDP-N-acetyl-D-mannosaminouronate. UDP-N-acetyl-D-mannosamine + 2 NAD+ + H2O <=> UDP-N-acetyl-D-mannosaminouronate + 2 NADH + 2 H+ (R03317, EC 1.1.1.336). Catalysed by UDP-N-acetyl-D-mannosaminuronic acid dehydrogenase: wecC (J9880_06815).

[UDP-Galf biosynthesis, UDP-Glc => UDP-Galf (module M01004, complete in this genome)]
1) UDP-glucose <=> UDP-alpha-D-galactose (R00291, EC 5.1.3.2). Catalysed by UDP-glucose 4-epimerase: galE (J9880_01265).
2) UDP-alpha-D-galactose <=> UDP-alpha-D-galactofuranose (R00505, EC 5.4.99.9). Catalysed by UDP-galactopyranose mutase: glf (J9880_16685).

[GDP-DDmanHep biosynthesis, sedoheptulose-7P => GDP-DDmanHep (module M01028, partly present)]
1) Sedoheptulose 7-phosphate <=> D-glycero-alpha-D-manno-Heptose 7-phosphate (R09769, EC 5.3.1.28). Catalysed by D-sedoheptulose 7-phosphate isomerase: lpcA.
2) D-glycero-alpha-D-manno-Heptose 7-phosphate => D-glycero-alpha-D-manno-Heptose 1,7-bisphosphate. Reaction R09770. No gene is listed for this step.
3) D-glycero-alpha-D-manno-Heptose 1,7-bisphosphate => D-glycero-alpha-D-manno-Heptose 1-phosphate. D-glycero-alpha-D-manno-Heptose 1,7-bisphosphate + H2O <=> D-glycero-alpha-D-manno-Heptose 1-phosphate + Orthophosphate (R09771, EC 3.1.3.83). Catalysed by D-glycero-D-manno-heptose 1,7-bisphosphate phosphatase: gmhB.
4) D-glycero-alpha-D-manno-Heptose 1-phosphate => GDP-D-glycero-alpha-D-manno-heptose. Reaction R09772. No gene is listed for this step.

[Further reactions]
UDP-N-acetyl-alpha-D-glucosamine => UDP-2-acetamido-2,6-dideoxy-beta-L-arabino-hexos-4-ulose. UDP-N-acetyl-alpha-D-glucosamine <=> UDP-2-acetamido-2,6-dideoxy-beta-L-arabino-hexos-4-ulose + H2O (R09697, EC 4.2.1.115). Catalysed by UDP-N-acetylglucosamine 4,6-dehydratase: pseB (J9880_16635).
Pseudaminic acid => CMP-pseudaminic acid. Pseudaminic acid + CTP <=> CMP-pseudaminic acid + Diphosphate (R09843, EC 2.7.7.81). Catalysed by pseudaminic acid cytidylyltransferase: pseF (J9880_16645).
GDP-mannose => GDP-4-dehydro-6-deoxy-D-mannose. GDP-mannose <=> GDP-4-dehydro-6-deoxy-D-mannose + H2O (R00888, EC 4.2.1.47). Catalysed by GDPmannose 4,6-dehydratase: J9880_03470.
1,6-Anhydro-N-acetyl-beta-muramate => N-Acetylmuramic acid 6-phosphate. ATP + 1,6-Anhydro-N-acetyl-beta-muramate + H2O <=> ADP + N-Acetylmuramic acid 6-phosphate (R12755, EC 2.7.1.170). Catalysed by anhydro-N-acetylmuramic acid kinase: anmK (J9880_20725).
UDP-glucuronate <=> UDP-D-galacturonate (R01385, EC 5.1.3.6). Catalysed by UDP-glucuronate 4-epimerase: J9880_20195.
D-Glucose 1-phosphate => ADP-glucose. ATP + D-Glucose 1-phosphate <=> Diphosphate + ADP-glucose (R00948, EC 2.7.7.27). Catalysed by glucose-1-phosphate adenylyltransferase: glgC (J9880_08785).
alpha-D-Glucose 6-phosphate <=> D-Fructose 6-phosphate (R13199, EC 5.3.1.9). Catalysed by glucose-6-phosphate isomerase: pgi (J9880_05960).
UDP-L-arabinose <=> UDP-L-arabinofuranose (R09009, EC 5.4.99.9). Catalysed by UDP-galactopyranose mutase: glf.
D-Fructose => D-Fructose 6-phosphate. ATP + D-Fructose <=> ADP + D-Fructose 6-phosphate (R00760, EC 2.7.1.4). Catalysed by fructokinase: mak (J9880_02745), J9880_23790.

[Modules complete in this genome]
CMP-KDO biosynthesis, ribulose-5P => CMP-KDO (M00063)
ADP-LDmanHep biosynthesis, sedoheptulose-7P => ADP-LDmanHep (M00064)
UDP-Glc biosynthesis, Glc => UDP-Glc (M00549)
Und-P-alpha-L-Ara4N biosynthesis, UDP-Glc => UDP-L-Ara4FN => Und-P-alpha-L-Ara4N (M00761)
UDP-Gal biosynthesis, Gal => UDP-Gal (M00554)
UDP-GlcNAc biosynthesis, prokaryotes, Fru-6P => UDP-GlcNAc (M00909)
UDP-MurNAc biosynthesis, Fru-6P => UDP-MurNAc (M00995)
UDP-GlcA/GalA biosynthesis, UDP-Glc => UDP-GlcA => UDP-GalA (M00999)
UDP-ManNAcA biosynthesis, UDP-GlcNAc => UDP-ManNAcA (M01014)
UDP-Galf biosynthesis, UDP-Glc => UDP-Galf (M01004)
dTDP-D-Fuc4NAc biosynthesis, Glc-1P => dTDP-D-Fuc4NAc (M01025)
GDP-Man biosynthesis, Fru-6P => GDP-Man (M01000)
